Ubiquinone and other terpenoid-quinone biosynthesis in an organism or community that the file does not name
Subsystem of bin29.mdl (vicru93/Community-scale-metabolic-modelling-in-AD), a genome-scale metabolic model of an organism or community that the file does not name. It holds 11 reactions and 6 genes.
The model file names no subsystems; reactions are grouped by the subsystem or pathway that their identifiers have in BiGG, VMH, KEGG or MetaCyc, so a group may be only a fragment of its pathway.

1. L-Tyrosine:2-oxoglutarate aminotransferase, EC 2.6.1.1, 2.6.1.5, 2.6.1.9, 2.6.1.57
   2-Oxoglutarate + L-Tyrosine ⇌ L-Glutamate + p-hydroxyphenylpyruvate  (cytosol)
   Genes: (bin29.fa_assembly.RAST.CDS.2295 and bin29.fa_assembly.RAST.CDS.2217 and bin29.fa_assembly.RAST.CDS.831_mRNA and bin29.fa_assembly.RAST.CDS.831) or bin29.fa_assembly.RAST.CDS.2295 or (bin29.fa_assembly.RAST.CDS.437_mRNA and bin29.fa_assembly.RAST.CDS.437)
   Rhea 15096; KEGG R00734; MetaNetX MNXR105000

2. chorismate pyruvate-lyase (4-hydroxybenzoate-forming), EC 4.1.3.40
   Chorismate → 4-Hydroxybenzoate + Pyruvate  (cytosol)
   Rhea 16506, 16508; KEGG R01302; MetaNetX MNXR96711

3. all-trans-octaprenyl-diphosphate:4-hydroxybenzoate 3-octaprenyltransferase, EC 2.5.1.-, 2.5.1.39
   4-Hydroxybenzoate + Farnesylfarnesylgeraniol → 3-Octaprenyl-4-hydroxybenzoate + PPi + H+  (cytosol)
   Rhea 27785, 27783; KEGG R05615; MetaNetX MNXR100566

4. 3-octaprenyl-4-hydroxybenzoate carboxy-lyase, EC 4.1.1.-
   H+ + 3-Octaprenyl-4-hydroxybenzoate → CO2 + 2-Octaprenylphenol  (cytosol)
   Rhea 27779, 27781; KEGG R04986; MetaNetX MNXR102201

5. Chorismate hydroxymutase, EC 5.4.4.2, 5.4.99.6
   Chorismate → Isochorismate  (cytosol)
   Rhea 18988; KEGG R01717; MetaNetX MNXR100784

6. 2-succinyl-5-enolpyruvyl-6-hydroxy-3-cyclohexene-1-carboxylate synthase, EC 2.2.1.9
   2-Oxoglutarate + H+ + Isochorismate → CO2 + 2-Succinyl-5-enolpyruvyl-6-hydroxy-3-cyclohexene-1-carboxylate  (cytosol)
   Rhea 25596, 25594; KEGG R08165; MetaNetX MNXR115179, MNXR104329

7. 2-succinyl-6-hydroxy-2,4-cyclohexadiene-1-carboxylate synthase, EC 4.2.99.20
   2-Succinyl-5-enolpyruvyl-6-hydroxy-3-cyclohexene-1-carboxylate → SHCHC + Pyruvate  (cytosol)
   Rhea 25600, 25598; KEGG R08166; MetaNetX MNXR111742, MNXR122756

8. (1R,6R)-6-hydroxy-2-succinylcyclohexa-2,4-diene-1-carboxylate hydrolyase (2-succinylbenzoate-forming), EC 4.2.1.113
   SHCHC → H2O + Succinylbenzoate  (cytosol)
   Rhea 10197, 10199; KEGG R04031; MetaNetX MNXR108605

9. O-Succinylbenzoate:CoA ligase (AMP-forming), EC 6.2.1.26
   Succinylbenzoate + ATP + CoA → PPi + AMP + H+ + Succinylbenzoyl-CoA  (cytosol)
   Rhea 17012, 17010; KEGG R04030; MetaNetX MNXR104612, MNXR142014

10. O-Succinylbenzoyl-CoA 1,4-dihydroxy-2-naphthoate-lyase, EC 4.1.3.36
   Succinylbenzoyl-CoA → CoA + 1-4-Dihydroxy-2-naphthoate  (cytosol)
   Rhea 15528; KEGG R04150; MetaNetX MNXR102012, MNXR142018

11. S-adenosyl-L-methionine:3-(all-trans-octaprenyl)benzene-1,2-diol 2-O-methyltransferase, EC 2.1.1.222
   S-Adenosyl-L-methionine + 2-Octaprenyl-6-hydroxyphenol → S-Adenosyl-homocysteine + H+ + 2-Octaprenyl-6-methoxyphenol  (cytosol)
   Rhea 27773, 27771; KEGG R04988; MetaNetX MNXR102170

Genes: bin29.fa_assembly.RAST.CDS.2295, bin29.fa_assembly.RAST.CDS.2217, bin29.fa_assembly.RAST.CDS.831_mRNA, bin29.fa_assembly.RAST.CDS.831, bin29.fa_assembly.RAST.CDS.437_mRNA, bin29.fa_assembly.RAST.CDS.437